One subsystem of SRR9221913.asm1 (Gibbons-Lab/2021_microbiome_course_data), a genome-scale metabolic model of an organism or community that the file does not name: 9 reactions and 6 genes.
The model file names no subsystems; reactions are grouped by the subsystem or pathway that their identifiers have in BiGG, VMH, KEGG or MetaCyc, so a group may be only a fragment of its pathway.

reaction | equation | compartment | EC | gene rule | PMID
Acetyl CoA C acyltransferase  decanoyl CoA | Acetyl-CoA + Decanoyl CoA <-> 3-Oxododecanoyl-CoA + CoA | cytosol | 2.3.1.16 | - | -
Acetyl CoA C acyltransferase  dodecanoyl CoA | Acetyl-CoA + Dodecanoyl CoA n C120CoA <-> 3-Oxotetradecanoyl-CoA + CoA | cytosol | - | - | -
Acyl CoA dehydrogenase  2 methylbutnoyl CoA | 2 2-Methylbutanoyl-CoA + O2 -> 2 Trans-2-Methylbut-2-enoyl-CoA + 2 H2O | cytosol | 1.3.99.2 | k141_49_58 | -
Acyl CoA dehydrogenase  decanoyl CoA | Decanoyl CoA + NAD+ <-> Trans-Dec-2-enoyl-CoA + H+ + NADH | cytosol | 1.3.99.3 | k141_49_58 | -
Acyl CoA dehydrogenase  dodecanoyl CoA | Dodecanoyl CoA n C120CoA + NAD+ <-> H+ + NADH + Trans Dodec 2 enoyl CoA | cytosol | - | k141_49_58 | -
3 hydroxyacyl CoA dehydratase  3 hydroxydodecanoyl CoA | (S)-3-Hydroxydodecanoyl-CoA <-> H2O + Trans Dodec 2 enoyl CoA | cytosol | 4.2.1.17, 4.2.1.74 | - | -
Acyl-CoA dehydrogenase (hexadecanoyl-CoA) | NAD+ + Palmitoyl-CoA (n-C16:0CoA) <-> H+ + Trans-Hexadec-2-enoyl-CoA + NADH | cytosol | - | k141_49_58 | -
3 hydroxyacyl CoA dehydrogenase | 3-Hydroxy-2-methylpropanoate + NAD+ -> H+ + S Methylmalonate semialdehyde + NADH | cytosol | - | - | -
B-ketoacyl synthetase (n-C14:0) | Acetyl-CoA + 17 H+ + 6 Malonyl CoA + 12 NADPH -> 6 CO2 + 7 CoA + 5 H2O + 12 NADP+ + Tetradecanoate (n-C14:0) | cytosol | 2.3.1.41 | (k141_58_121 and k141_58_122 and k141_58_123 and k141_58_126) or (k141_15_58 and k141_58_121 and k141_58_122 and k141_58_123 and k141_58_126) | -

Subsystem: Lipids